Diacylglycerol kinase gamma (gene DGKG, UniProt P49619, HMDBP00225, locus 3q27.2-q27.3); also called DAG kinase gamma, DGK-gamma, Diglyceride kinase gamma (part 13 of 13)

Organism: Homo sapiens

Associated metabolites:
PA(i-16:0/20:5(5Z,8Z,11Z,14Z,16E)-OH(18)); PA(i-16:0/20:5(5Z,8Z,11Z,14Z,16E)-OH(18R)); PA(i-16:0/20:5(6E,8Z,11Z,14Z,17Z)-OH(5)); PA(i-16:0/20:5(7Z,9Z,11E,13E,17Z)-3OH(5,6,15)); PA(i-16:0/22:5(4Z,7Z,10Z,13Z,19Z)-O(16,17)); PA(i-16:0/22:6(4Z,7Z,10Z,12E,16Z,19Z)-OH(14)); PA(i-16:0/22:6(4Z,7Z,10Z,13E,15E,19Z)-OH(17)); PA(i-16:0/22:6(4Z,7Z,11E,13Z,15E,19Z)-2OH(10S,17)); PA(i-16:0/22:6(4Z,8Z,10Z,13Z,16Z,19Z)-OH(7)); PA(i-16:0/22:6(5Z,7Z,10Z,13Z,16Z,19Z)-OH(4)); PA(i-16:0/22:6(5Z,8E,10Z,13Z,15E,19Z)-2OH(7S, 17S)); PA(i-16:0/5-iso PGF2VI); PA(i-16:0/6 keto-PGF1alpha); PA(i-16:0/LTE4); PA(i-16:0/PGD1); PA(i-16:0/PGD2); PA(i-16:0/PGE1); PA(i-16:0/PGE2); PA(i-16:0/PGF1alpha); PA(i-16:0/PGF2alpha); PA(i-16:0/PGJ2); PA(i-16:0/TXB2); PA(i-17:0/18:1(12Z)-2OH(9,10)); PA(i-17:0/18:1(12Z)-O(9S,10R)); PA(i-17:0/18:1(9Z)-O(12,13)); PA(i-17:0/18:2(10E,12Z)+=O(9)); PA(i-17:0/18:2(9Z,11E)+=O(13)); PA(i-17:0/18:3(10,12,15)-OH(9)); PA(i-17:0/18:3(9,11,15)-OH(13)); PA(i-17:0/20:3(5Z,11Z,14Z)-O(8,9)); PA(i-17:0/20:3(5Z,8Z,11Z)-O(14R,15S)); PA(i-17:0/20:3(5Z,8Z,14Z)-O(11S,12R)); PA(i-17:0/20:3(6,8,11)-OH(5)); PA(i-17:0/20:3(8Z,11Z,14Z)-2OH(5,6)); PA(i-17:0/20:3(8Z,11Z,14Z)-O(5,6)); PA(i-17:0/20:4(5E,8Z,12Z,14Z)-OH(11R)); PA(i-17:0/20:4(5Z,7E,11Z,14Z)-OH(9)); PA(i-17:0/20:4(5Z,8Z,10E,14Z)-OH(12S)); PA(i-17:0/20:4(5Z,8Z,11Z,13E)+=O(15)); PA(i-17:0/20:4(5Z,8Z,11Z,13E)-OH(15S)); PA(i-17:0/20:4(5Z,8Z,11Z,14Z)-OH(16R)); PA(i-17:0/20:4(5Z,8Z,11Z,14Z)-OH(17)); PA(i-17:0/20:4(5Z,8Z,11Z,14Z)-OH(18R)); PA(i-17:0/20:4(5Z,8Z,11Z,14Z)-OH(19S)); PA(i-17:0/20:4(5Z,8Z,11Z,14Z)-OH(20)); PA(i-17:0/20:4(6E,8Z,11Z,13E)-2OH(5S,15S)); PA(i-17:0/20:4(6E,8Z,11Z,14Z)+=O(5)); PA(i-17:0/20:4(6E,8Z,11Z,14Z)-OH(5S)); PA(i-17:0/20:4(6Z,8E,10E,14Z)-2OH(5S,12R)); PA(i-17:0/20:4(7E,9E,11Z,13E)-3OH(5S,6R,15S)); PA(i-17:0/20:4(8Z,11Z,14Z,17Z)-2OH(5S,6R)); PA(i-17:0/20:5(5Z,8Z,10E,14Z,17Z)-OH(12)); PA(i-17:0/20:5(5Z,8Z,11Z,14Z,16E)-OH(18)); PA(i-17:0/20:5(5Z,8Z,11Z,14Z,16E)-OH(18R)); PA(i-17:0/20:5(6E,8Z,11Z,14Z,17Z)-OH(5)); PA(i-17:0/20:5(7Z,9Z,11E,13E,17Z)-3OH(5,6,15)); PA(i-17:0/22:5(4Z,7Z,10Z,13Z,19Z)-O(16,17)); PA(i-17:0/22:6(4Z,7Z,10Z,12E,16Z,19Z)-OH(14)); PA(i-17:0/22:6(4Z,7Z,10Z,13E,15E,19Z)-OH(17)); PA(i-17:0/22:6(4Z,7Z,11E,13Z,15E,19Z)-2OH(10S,17)); PA(i-17:0/22:6(5Z,7Z,10Z,13Z,16Z,19Z)-OH(4)); PA(i-17:0/22:6(5Z,8E,10Z,13Z,15E,19Z)-2OH(7S, 17S)); PA(i-17:0/5-iso PGF2VI); PA(i-17:0/6 keto-PGF1alpha); PA(i-17:0/LTE4); PA(i-17:0/PGD1); PA(i-17:0/PGD2); PA(i-17:0/PGE1); PA(i-17:0/PGE2); PA(i-17:0/PGF1alpha); PA(i-17:0/PGF2alpha); PA(i-17:0/PGJ2); PA(i-17:0/TXB2); PA(i-18:0/18:1(12Z)-2OH(9,10)); PA(i-18:0/18:1(12Z)-O(9S,10R)); PA(i-18:0/18:1(9Z)-O(12,13)); PA(i-18:0/18:2(10E,12Z)+=O(9)); PA(i-18:0/18:2(9Z,11E)+=O(13)); PA(i-18:0/18:3(10,12,15)-OH(9)); PA(i-18:0/18:3(9,11,15)-OH(13)); PA(i-18:0/20:3(5Z,11Z,14Z)-O(8,9)); PA(i-18:0/20:3(5Z,8Z,11Z)-O(14R,15S)); PA(i-18:0/20:3(5Z,8Z,14Z)-O(11S,12R)); PA(i-18:0/20:3(6,8,11)-OH(5)); PA(i-18:0/20:3(8Z,11Z,14Z)-2OH(5,6)); PA(i-18:0/20:3(8Z,11Z,14Z)-O(5,6)); PA(i-18:0/20:4(5E,8Z,12Z,14Z)-OH(11R)); PA(i-18:0/20:4(5Z,7E,11Z,14Z)-OH(9)); PA(i-18:0/20:4(5Z,8Z,10E,14Z)-OH(12S)); PA(i-18:0/20:4(5Z,8Z,11Z,13E)+=O(15)); PA(i-18:0/20:4(5Z,8Z,11Z,13E)-OH(15S)); PA(i-18:0/20:4(5Z,8Z,11Z,14Z)-OH(16R)); PA(i-18:0/20:4(5Z,8Z,11Z,14Z)-OH(17)); PA(i-18:0/20:4(5Z,8Z,11Z,14Z)-OH(18R)); PA(i-18:0/20:4(5Z,8Z,11Z,14Z)-OH(19S)); PA(i-18:0/20:4(5Z,8Z,11Z,14Z)-OH(20)); PA(i-18:0/20:4(6E,8Z,11Z,13E)-2OH(5S,15S)); PA(i-18:0/20:4(6E,8Z,11Z,14Z)+=O(5)); PA(i-18:0/20:4(6E,8Z,11Z,14Z)-OH(5S)); PA(i-18:0/20:4(6Z,8E,10E,14Z)-2OH(5S,12R)); PA(i-18:0/20:4(7E,9E,11Z,13E)-3OH(5S,6R,15S)); PA(i-18:0/20:4(8Z,11Z,14Z,17Z)-2OH(5S,6R)); PA(i-18:0/20:5(5Z,8Z,10E,14Z,17Z)-OH(12)); PA(i-18:0/20:5(5Z,8Z,11Z,14Z,16E)-OH(18)); PA(i-18:0/20:5(5Z,8Z,11Z,14Z,16E)-OH(18R)); PA(i-18:0/20:5(6E,8Z,11Z,14Z,17Z)-OH(5)); PA(i-18:0/20:5(7Z,9Z,11E,13E,17Z)-3OH(5,6,15)); PA(i-18:0/22:5(4Z,7Z,10Z,13Z,19Z)-O(16,17)); PA(i-18:0/22:6(4Z,7Z,10Z,12E,16Z,19Z)-OH(14)); PA(i-18:0/22:6(4Z,7Z,10Z,13E,15E,19Z)-OH(17)); PA(i-18:0/22:6(4Z,7Z,11E,13Z,15E,19Z)-2OH(10S,17)); PA(i-18:0/22:6(4Z,8Z,10Z,13Z,16Z,19Z)-OH(7)); PA(i-18:0/22:6(5Z,7Z,10Z,13Z,16Z,19Z)-OH(4)); PA(i-18:0/22:6(5Z,8E,10Z,13Z,15E,19Z)-2OH(7S, 17S)); PA(i-18:0/5-iso PGF2VI); PA(i-18:0/6 keto-PGF1alpha); PA(i-18:0/LTE4); PA(i-18:0/PGD1); PA(i-18:0/PGD2); PA(i-18:0/PGE1); PA(i-18:0/PGE2); PA(i-18:0/PGF1alpha); PA(i-18:0/PGF2alpha); PA(i-18:0/PGJ2); PA(i-18:0/TXB2); PA(i-19:0/18:1(12Z)-2OH(9,10)); PA(i-19:0/18:1(12Z)-O(9S,10R)); PA(i-19:0/18:1(9Z)-O(12,13)); PA(i-19:0/18:2(10E,12Z)+=O(9)); PA(i-19:0/18:2(9Z,11E)+=O(13)); PA(i-19:0/18:3(10,12,15)-OH(9)); PA(i-19:0/18:3(9,11,15)-OH(13)); PA(i-19:0/20:0); PA(i-19:0/20:3(5Z,11Z,14Z)-O(8,9)); PA(i-19:0/20:3(5Z,8Z,11Z)-O(14R,15S)); PA(i-19:0/20:3(5Z,8Z,14Z)-O(11S,12R)); PA(i-19:0/20:3(6,8,11)-OH(5)); PA(i-19:0/20:3(8Z,11Z,14Z)-2OH(5,6)); PA(i-19:0/20:3(8Z,11Z,14Z)-O(5,6)); PA(i-19:0/20:4(5E,8Z,12Z,14Z)-OH(11R)); PA(i-19:0/20:4(5Z,7E,11Z,14Z)-OH(9)); PA(i-19:0/20:4(5Z,8Z,10E,14Z)-OH(12S)); PA(i-19:0/20:4(5Z,8Z,11Z,13E)+=O(15)); PA(i-19:0/20:4(5Z,8Z,11Z,13E)-OH(15S)); PA(i-19:0/20:4(5Z,8Z,11Z,14Z)-OH(16R)); PA(i-19:0/20:4(5Z,8Z,11Z,14Z)-OH(17)); PA(i-19:0/20:4(5Z,8Z,11Z,14Z)-OH(18R)); PA(i-19:0/20:4(5Z,8Z,11Z,14Z)-OH(19S)); PA(i-19:0/20:4(5Z,8Z,11Z,14Z)-OH(20)); PA(i-19:0/20:4(6E,8Z,11Z,13E)-2OH(5S,15S)); PA(i-19:0/20:4(6E,8Z,11Z,14Z)+=O(5)); PA(i-19:0/20:4(6E,8Z,11Z,14Z)-OH(5S)); PA(i-19:0/20:4(6Z,8E,10E,14Z)-2OH(5S,12R)); PA(i-19:0/20:4(7E,9E,11Z,13E)-3OH(5S,6R,15S)); PA(i-19:0/20:4(8Z,11Z,14Z,17Z)-2OH(5S,6R)); PA(i-19:0/20:5(5Z,8Z,10E,14Z,17Z)-OH(12)); PA(i-19:0/20:5(5Z,8Z,11Z,14Z,16E)-OH(18)); PA(i-19:0/20:5(5Z,8Z,11Z,14Z,16E)-OH(18R)); PA(i-19:0/20:5(6E,8Z,11Z,14Z,17Z)-OH(5)); PA(i-19:0/20:5(7Z,9Z,11E,13E,17Z)-3OH(5,6,15)); PA(i-19:0/21:0); PA(i-19:0/22:0); PA(i-19:0/22:5(4Z,7Z,10Z,13Z,19Z)-O(16,17)); PA(i-19:0/22:6(4Z,7Z,10Z,12E,16Z,19Z)-OH(14)); PA(i-19:0/22:6(4Z,7Z,10Z,13E,15E,19Z)-OH(17)); PA(i-19:0/22:6(4Z,7Z,11E,13Z,15E,19Z)-2OH(10S,17)); PA(i-19:0/22:6(4Z,8Z,10Z,13Z,16Z,19Z)-OH(7)); PA(i-19:0/22:6(5Z,7Z,10Z,13Z,16Z,19Z)-OH(4)); PA(i-19:0/22:6(5Z,8E,10Z,13Z,15E,19Z)-2OH(7S, 17S)); PA(i-19:0/5-iso PGF2VI); PA(i-19:0/6 keto-PGF1alpha); PA(i-19:0/a-21:0); PA(i-19:0/a-25:0); PA(i-19:0/i-19:0); PA(i-19:0/i-20:0); PA(i-19:0/i-21:0); PA(i-19:0/i-22:0); PA(i-19:0/i-24:0); PA(i-19:0/LTE4); PA(i-19:0/PGD1); PA(i-19:0/PGD2); PA(i-19:0/PGE1); PA(i-19:0/PGE2); PA(i-19:0/PGF1alpha); PA(i-19:0/PGF2alpha); PA(i-19:0/PGJ2); PA(i-19:0/TXB2); PA(i-20:0/10:0); PA(i-20:0/12:0); PA(i-20:0/13:0); PA(i-20:0/14:0); PA(i-20:0/15:0); PA(i-20:0/16:0); PA(i-20:0/17:0); PA(i-20:0/18:0); PA(i-20:0/18:1(12Z)-2OH(9,10)); PA(i-20:0/18:1(12Z)-O(9S,10R)); PA(i-20:0/18:1(9Z)-O(12,13)); PA(i-20:0/18:2(10E,12Z)+=O(9)); PA(i-20:0/18:2(9Z,11E)+=O(13)); PA(i-20:0/18:3(10,12,15)-OH(9)); PA(i-20:0/18:3(9,11,15)-OH(13)); PA(i-20:0/19:0); PA(i-20:0/20:0); PA(i-20:0/20:3(5Z,11Z,14Z)-O(8,9)); PA(i-20:0/20:3(5Z,8Z,11Z)-O(14R,15S)); PA(i-20:0/20:3(5Z,8Z,14Z)-O(11S,12R)); PA(i-20:0/20:3(6,8,11)-OH(5)); PA(i-20:0/20:3(8Z,11Z,14Z)-2OH(5,6)); PA(i-20:0/20:3(8Z,11Z,14Z)-O(5,6)); PA(i-20:0/20:4(5E,8Z,12Z,14Z)-OH(11R)); PA(i-20:0/20:4(5Z,7E,11Z,14Z)-OH(9)); PA(i-20:0/20:4(5Z,8Z,10E,14Z)-OH(12S)); PA(i-20:0/20:4(5Z,8Z,11Z,13E)+=O(15)); PA(i-20:0/20:4(5Z,8Z,11Z,13E)-OH(15S)); PA(i-20:0/20:4(5Z,8Z,11Z,14Z)-OH(16R)); PA(i-20:0/20:4(5Z,8Z,11Z,14Z)-OH(17)); PA(i-20:0/20:4(5Z,8Z,11Z,14Z)-OH(18R)); PA(i-20:0/20:4(5Z,8Z,11Z,14Z)-OH(19S)); PA(i-20:0/20:4(5Z,8Z,11Z,14Z)-OH(20)); PA(i-20:0/20:4(6E,8Z,11Z,13E)-2OH(5S,15S)); PA(i-20:0/20:4(6E,8Z,11Z,14Z)+=O(5)); PA(i-20:0/20:4(6E,8Z,11Z,14Z)-OH(5S)); PA(i-20:0/20:4(6Z,8E,10E,14Z)-2OH(5S,12R)); PA(i-20:0/20:4(7E,9E,11Z,13E)-3OH(5S,6R,15S)); PA(i-20:0/20:4(8Z,11Z,14Z,17Z)-2OH(5S,6R)); PA(i-20:0/20:5(5Z,8Z,10E,14Z,17Z)-OH(12)); PA(i-20:0/20:5(5Z,8Z,11Z,14Z,16E)-OH(18)); PA(i-20:0/20:5(5Z,8Z,11Z,14Z,16E)-OH(18R)); PA(i-20:0/20:5(6E,8Z,11Z,14Z,17Z)-OH(5)); PA(i-20:0/20:5(7Z,9Z,11E,13E,17Z)-3OH(5,6,15)); PA(i-20:0/21:0); PA(i-20:0/22:0); PA(i-20:0/22:5(4Z,7Z,10Z,13Z,19Z)-O(16,17)); PA(i-20:0/22:6(4Z,7Z,10Z,12E,16Z,19Z)-OH(14)); PA(i-20:0/22:6(4Z,7Z,10Z,13E,15E,19Z)-OH(17)); PA(i-20:0/22:6(4Z,7Z,11E,13Z,15E,19Z)-2OH(10S,17)); PA(i-20:0/22:6(4Z,8Z,10Z,13Z,16Z,19Z)-OH(7)); PA(i-20:0/22:6(5Z,7Z,10Z,13Z,16Z,19Z)-OH(4)); PA(i-20:0/22:6(5Z,8E,10Z,13Z,15E,19Z)-2OH(7S, 17S)); PA(i-20:0/5-iso PGF2VI); PA(i-20:0/6 keto-PGF1alpha); PA(i-20:0/8:0); PA(i-20:0/a-13:0); PA(i-20:0/a-15:0); PA(i-20:0/a-17:0); PA(i-20:0/a-21:0); PA(i-20:0/a-25:0); PA(i-20:0/i-12:0); PA(i-20:0/i-13:0); PA(i-20:0/i-14:0); PA(i-20:0/i-15:0); PA(i-20:0/i-16:0); PA(i-20:0/i-17:0); PA(i-20:0/i-18:0); PA(i-20:0/i-19:0); PA(i-20:0/i-20:0); PA(i-20:0/i-21:0); PA(i-20:0/i-22:0); PA(i-20:0/i-24:0); PA(i-20:0/LTE4); PA(i-20:0/PGD1); PA(i-20:0/PGD2); PA(i-20:0/PGE1); PA(i-20:0/PGE2); PA(i-20:0/PGF1alpha); PA(i-20:0/PGF2alpha); PA(i-20:0/PGJ2); PA(i-20:0/TXB2); PA(i-21:0/10:0); PA(i-21:0/12:0); PA(i-21:0/13:0); PA(i-21:0/14:0); PA(i-21:0/15:0); PA(i-21:0/16:0); PA(i-21:0/17:0); PA(i-21:0/18:0); PA(i-21:0/18:1(12Z)-2OH(9,10)); PA(i-21:0/18:1(12Z)-O(9S,10R)); PA(i-21:0/18:1(9Z)-O(12,13)); PA(i-21:0/18:2(10E,12Z)+=O(9)); PA(i-21:0/18:2(9Z,11E)+=O(13)); PA(i-21:0/18:3(10,12,15)-OH(9)); PA(i-21:0/18:3(9,11,15)-OH(13)); PA(i-21:0/19:0); PA(i-21:0/20:0); PA(i-21:0/20:3(5Z,11Z,14Z)-O(8,9)); PA(i-21:0/20:3(5Z,8Z,11Z)-O(14R,15S)); PA(i-21:0/20:3(5Z,8Z,14Z)-O(11S,12R)); PA(i-21:0/20:3(6,8,11)-OH(5)); PA(i-21:0/20:3(8Z,11Z,14Z)-2OH(5,6)); PA(i-21:0/20:3(8Z,11Z,14Z)-O(5,6)); PA(i-21:0/20:4(5E,8Z,12Z,14Z)-OH(11R)); PA(i-21:0/20:4(5Z,7E,11Z,14Z)-OH(9)); PA(i-21:0/20:4(5Z,8Z,10E,14Z)-OH(12S)); PA(i-21:0/20:4(5Z,8Z,11Z,13E)+=O(15)); PA(i-21:0/20:4(5Z,8Z,11Z,13E)-OH(15S)); PA(i-21:0/20:4(5Z,8Z,11Z,14Z)-OH(16R)); PA(i-21:0/20:4(5Z,8Z,11Z,14Z)-OH(17)); PA(i-21:0/20:4(5Z,8Z,11Z,14Z)-OH(18R)); PA(i-21:0/20:4(5Z,8Z,11Z,14Z)-OH(19S)); PA(i-21:0/20:4(5Z,8Z,11Z,14Z)-OH(20)); PA(i-21:0/20:4(6E,8Z,11Z,13E)-2OH(5S,15S)); PA(i-21:0/20:4(6E,8Z,11Z,14Z)+=O(5)); PA(i-21:0/20:4(6E,8Z,11Z,14Z)-OH(5S)); PA(i-21:0/20:4(6Z,8E,10E,14Z)-2OH(5S,12R)); PA(i-21:0/20:4(7E,9E,11Z,13E)-3OH(5S,6R,15S)); PA(i-21:0/20:4(8Z,11Z,14Z,17Z)-2OH(5S,6R)); PA(i-21:0/20:5(5Z,8Z,10E,14Z,17Z)-OH(12)); PA(i-21:0/20:5(5Z,8Z,11Z,14Z,16E)-OH(18)); PA(i-21:0/20:5(5Z,8Z,11Z,14Z,16E)-OH(18R)); PA(i-21:0/20:5(6E,8Z,11Z,14Z,17Z)-OH(5)); PA(i-21:0/20:5(7Z,9Z,11E,13E,17Z)-3OH(5,6,15)); PA(i-21:0/21:0); PA(i-21:0/22:0); PA(i-21:0/22:5(4Z,7Z,10Z,13Z,19Z)-O(16,17)); PA(i-21:0/22:6(4Z,7Z,10Z,12E,16Z,19Z)-OH(14)); PA(i-21:0/22:6(4Z,7Z,10Z,13E,15E,19Z)-OH(17)); PA(i-21:0/22:6(4Z,7Z,11E,13Z,15E,19Z)-2OH(10S,17)); PA(i-21:0/22:6(4Z,8Z,10Z,13Z,16Z,19Z)-OH(7)); PA(i-21:0/22:6(5Z,7Z,10Z,13Z,16Z,19Z)-OH(4)); PA(i-21:0/22:6(5Z,8E,10Z,13Z,15E,19Z)-2OH(7S, 17S)); PA(i-21:0/5-iso PGF2VI); PA(i-21:0/6 keto-PGF1alpha)

Gene Ontology:
Function: ion binding; cation binding; metal ion binding; binding; catalytic activity; transferase activity; transferase activity, transferring phosphorus-containing groups; kinase activity; calcium ion binding; diacylglycerol kinase activity
Process: intracellular signaling pathway; signaling; signaling pathway; cell surface receptor linked signaling pathway; g-protein coupled receptor protein signaling pathway; activation of protein kinase c activity by g-protein coupled receptor protein signaling pathway

References:
PMID 14702039, PMID 15489334, PMID 16959974, PMID 16641997, PMID 8034597, PMID 10071200